One subsystem of panMegasphaera_elsdenii (korem-lab/pymgpipe), a genome-scale metabolic model of Megasphaera elsdenii: 11 reactions and 11 genes.

1. 4-hydroxy-tetrahydrodipicolinate synthase
   L-Aspartate 4-semialdehyde + Pyruvate ⇌ 4-hydroxy-tetrahydrodipicolinate + H2O + H+  (cytosol)
   Genes: 907.4.1375.peg

2. 4-hydroxy-tetrahydrodipicolinate reductase
   4-hydroxy-tetrahydrodipicolinate + H+ + NADH ⇌ H2O + NAD+ + 2,3,4,5-Tetrahydrodipicolinate  (cytosol)
   Genes: 907.4.1373.peg

3. L,L-diaminopimelate aminotransferase
   LL-2,6-Diaminoheptanedioate + 2-Oxoglutarate ⇌ L-glutamate + H2O + H+ + 2,3,4,5-Tetrahydrodipicolinate  (cytosol)
   Genes: g.28311.CDS.631

4. Acetyl-L,L-diaminopimelate aminotransferase
   2-Oxoglutarate + N6-Acetyl-LL-2,6-diaminoheptanedioate ⇌ N Acetyl L 2 amino 6 oxopimelate + L-glutamate  (cytosol)
   Genes: 907.4.1338.peg or 907.4.629.peg

5. 5-aminopentanoate:2-oxoglutarate aminotransferase, EC 2.6.1.48
   5-Aminopentanoate + 2-Oxoglutarate ⇌ L-glutamate + 5-Oxopentanoate  (cytosol)

6. Dihydrodipicolinate reductase (NADPH), reversible
   2,3-Dihydrodipicolinate + H+ + NADPH ⇌ NADP+ + 2,3,4,5-Tetrahydrodipicolinate  (cytosol)

7. N-acetyl-L,L-diaminopimelate deacetylase, EC 3.5.1.47
   H2O + N6-Acetyl-LL-2,6-diaminoheptanedioate ⇌ LL-2,6-Diaminoheptanedioate + Acetate  (cytosol)
   Genes: 907.4.850_17.peg

8. diaminopimelate epimerase, EC 5.1.1.7
   LL-2,6-Diaminoheptanedioate ⇌ meso-2,6-Diaminoheptanedioate  (cytosol)
   Genes: g.28311.CDS.566

9. diaminopimelate decarboxylase, EC 4.1.1.20
   meso-2,6-Diaminoheptanedioate + H+ → CO2 + L-lysine  (cytosol)
   Genes: 907.4.1946_21.peg or 907.4.2009_22.peg

10. lysine decarboxylase, EC 4.1.1.18
   H+ + L-lysine → 1,5-Diaminopentane + CO2  (cytosol)
   Genes: g.28311.CDS.467

11. L-2-Amino-6-oxopimelate conversion to 2,3,4,5-Tetrahydrodipicolinate (spontaneous)
   L-2-Amino-6-oxopimelate → H2O + H+ + 2,3,4,5-Tetrahydrodipicolinate  (cytosol)
   Genes: 907.4.43_12.peg

Subsystem: Lysine metabolism